One subsystem of AGORA2 Cronobacter sakazakii 701, a genome-scale metabolic model of Cronobacter sakazakii 701, version 2.01: 35 reactions and 29 genes.

reaction | equation | compartment | EC | gene rule | PMID
dTDP-4-amino-4,6-dideoxy-D-glucose ammonia-lyase(dTDP-3-oxo-4,6-dideoxy-D-glucose-forming) | dTDP-4-amino-4,6-dideoxy-D-galactose <=> dTDP-3-oxo-4,6-dideoxy-D-glucose + Ammonium | cytosol | - | BN129_RS10150 or WP_044594599.1 | -
R07384 | CMP + 2 H+ + Plasmenylethanolamine <=> 1-Alkenyl-2-acylglycerol + CDP-ethanolamine(1-) | cytosol | - | BN129_RS02250 or mraY | -
Ethanolamine ammonia-lyase | Ethanolamine => Acetaldehyde + Ammonium | cytosol | 4.3.1.7 | BN129_RS08490 or WP_004387967.1 | -
Ethanolamine phosphorylase | Ethanolamine + phosphate => (2-Aminoethyl)phosphonate + Hydrogen peroxide | cytosol | 4.99.1.- | BN129_RS19015 | -
glucosamine-1-phosphate N-acetyltransferase | Acetyl-CoA + D-Glucosamine 1-phosphate => N-Acetyl-D-glucosamine 1-phosphate + CoA + H+ | cytosol | 2.3.1.157 | BN129_RS20690 and BN129_RS20690 | -
glutamine synthetase (uaaAgld) | ATP + Ammonium + Undecaprenyl-diphospho-N-acetylmuramoyl-(N-acetylglucosamine)-L-alanyl-D-glutamyl-L-lysyl-D-alanyl-D-alanine => ADP + H+ + phosphate + Undecaprenyl-diphospho-N-acetylmuramoyl-(N-acetylglucosamine)-L-alanyl-D-glutaminyl-L-lysyl-D-alanyl-D-alanine | cytosol | 6.3.1.2 | BN129_RS20485 | -
glutamine synthetase (uaaGgla) | ATP + Ammonium + Undecaprenyl-diphospho-N-acetylmuramoyl-(N-acetylglucosamine)-L-alanyl-gamma-D-glutamyl-L-lysyl-D-alanyl-D-alanine => ADP + H+ + phosphate + Undecaprenyl-diphospho-N-acetylmuramoyl-(N-acetylglucosamine)-L-alanyl-D-isoglutaminyl-L-lysyl-D-alanyl-D-alanine | cytosol | 6.3.1.2 | BN129_RS20485 | -
Hexadecanoyl(palmitoyl)-glycerol-3-phosphate O-acyltransferase | Glycerol 3-phosphate + fa6coa,Iso-C16:0 CoA Isohexadecanoyl-CoA <=> 1-hexadecanoyl-sn-glycerol 3-phosphate + CoA | cytosol | - | plsY or (BN129_RS17130 and unknown gene) | -
phosphoglucosamine mutase | D-Glucosamine 1-phosphate <=> D-Glucosamine 6-phosphate | cytosol | 5.4.2.10 | BN129_RS23360 or WP_007854117.1 | -
Stearoyl-glycerol-3-phosphate O-acyltransferase | Glycerol 3-phosphate + Stearoyl-CoA (n-C18:0CoA) => 1-octadecanoyl-sn-glycerol 3-phosphate + CoA | cytosol | - | plsY or (unknown gene and BN129_RS17130) | -
Tetradecanoyl-CoA(myristoyl)-glycerol-3-phosphate O-acyltransferase | Glycerol 3-phosphate + Tetradecanoyl-CoA (n-C14:0CoA) <=> 1-tetradecanoyl-sn-glycerol 3-phosphate + CoA | cytosol | - | plsY or (unknown gene and BN129_RS17130) | -
DTDP-4-Dehydrorhamnose 3, 5-Epimerase | dTDP-4-dehydro-6-deoxy-alpha-D-glucose(2-) => dTDP-4-dehydro-6-deoxy-L-mannose(2-) | cytosol | 5.1.3.13 | WP_015386517.1 or BN129_RS13770 | -
myristoyl-lipoteichoic acid synthesis (n=24), linked, N-acetylglucosamine substituted | Myristoyllipoteichoic acid (n=24), linked, unsubstituted + 24 UDP-N-acetyl-alpha-D-glucosamine(2-) <=> 24 H+ + Myristoyllipoteichoic acid (n=24), linked, N-acetyl-D-glucosamine + 24 UDP | cytosol | 2.7.8.- | BN129_RS22365 | -
palmitoyl-lipoteichoic acid synthesis (n=24), linked, N-acetylglucosamine substituted | Palmitoyllipoteichoic acid (n=24), linked, unsubstituted + 24 UDP-N-acetyl-alpha-D-glucosamine(2-) <=> 24 H+ + Palmitoyllipoteichoic acid (n=24), linked, N-acetyl-D-glucosamine + 24 UDP | cytosol | 2.7.8.- | BN129_RS22365 | -
stearoyl-lipoteichoic acid synthesis (n=24), linked, N-acetylglucosamine substituted | Stearoyllipoteichoic acid (n=24), linked, unsubstituted + 24 UDP-N-acetyl-alpha-D-glucosamine(2-) <=> 24 H+ + Stearoyllipoteichoic acid (n=24), linked, N-acetyl-D-glucosamine + 24 UDP | cytosol | 2.7.8.- | BN129_RS22365 | -
anteisopentadecanoyl-lipoteichoic acid synthesis (n=24), linked, N-acetylglucosamine substituted | Anteisopentadecanoyllipoteichoic acid (n=24), linked, unsubstituted + 24 UDP-N-acetyl-alpha-D-glucosamine(2-) <=> Anteisopentadecanoyllipoteichoic acid (n=24), linked, N-acetyl-D-glucosamine + 24 H+ + 24 UDP | cytosol | 2.7.8.- | BN129_RS22365 | -
anteisoheptadecanoyl-lipoteichoic acid synthesis (n=24), linked, N-acetylglucosamine substituted | Anteisoheptadecanoyllipoteichoic acid (n=24), linked, unsubstituted + 24 UDP-N-acetyl-alpha-D-glucosamine(2-) <=> Anteisoheptadecanoyllipoteichoic acid (n=24), linked, N-acetyl-D-glucosamine + 24 H+ + 24 UDP | cytosol | 2.7.8.- | BN129_RS22365 | -
isotetradecanoyl-lipoteichoic acid synthesis (n=24), linked, N-acetylglucosamine substituted | Isotetradecanoyllipoteichoic acid (n=24), linked, unsubstituted + 24 UDP-N-acetyl-alpha-D-glucosamine(2-) <=> 24 H+ + Isotetradecanoyllipoteichoic acid (n=24), linked, N-acetyl-D-glucosamine + 24 UDP | cytosol | 2.7.8.- | BN129_RS22365 | -
isopentadecanoyl-lipoteichoic acid synthesis (n=24), linked, N-acetylglucosamine substituted | Isopentadecanoyllipoteichoic acid (n=24), linked, unsubstituted + 24 UDP-N-acetyl-alpha-D-glucosamine(2-) <=> 24 H+ + Isopentadecanoyllipoteichoic acid (n=24), linked, N-acetyl-D-glucosamine + 24 UDP | cytosol | 2.7.8.- | BN129_RS22365 | -
isohexadecanoyl-lipoteichoic acid synthesis (n=24), linked, N-acetylglucosamine substituted | Isohexadecanoyllipoteichoic acid (n=24), linked, unsubstituted + 24 UDP-N-acetyl-alpha-D-glucosamine(2-) <=> 24 H+ + Isohexadecanoyllipoteichoic acid (n=24), linked, N-acetyl-D-glucosamine + 24 UDP | cytosol | 2.7.8.- | BN129_RS22365 | -
isoheptadecanoyl-lipoteichoic acid synthesis (n=24), linked, N-acetylglucosamine substituted | Isoheptadecanoyllipoteichoic acid (n=24), linked, unsubstituted + 24 UDP-N-acetyl-alpha-D-glucosamine(2-) <=> 24 H+ + Isoheptadecanoyllipoteichoic acid (n=24), linked, N-acetyl-D-glucosamine + 24 UDP | cytosol | 2.7.8.- | BN129_RS22365 | -
UDP-N-acetylenolpyruvoylglucosamine reductase | H+ + NADPH + UDP-N-acetyl-3-O-(1-carboxyvinyl)-D-glucosamine => NADP+ + UDP-N-acetylmuramate | cytosol | 1.1.1.158 | BN129_RS22710 or WP_004386162.1 | -
UDP-N-acetylmuramoyl-L-alanine synthetase | L-alanine + ATP + UDP-N-acetylmuramate => ADP + H+ + phosphate + UDP-N-acetylmuramoyl-L-alanine | cytosol | 6.3.2.8 | (BN129_RS02275 or BN129_RS02270) or (WP_004386469.1 or WP_007849914.1) | -
UDP-N-acetylmuramoyl-L-alanyl-D-glutamate synthetase | ATP + D-Glutamate + UDP-N-acetylmuramoyl-L-alanine => ADP + H+ + phosphate + UDP-N-acetylmuramoyl-L-alanyl-D-glutamate | cytosol | 6.3.2.9 | BN129_RS02255 | -
UDP-N-acetylmuramoyl-L-alanyl-D-glutamate:L-lysine ligase | ATP + L-lysine + UDP-N-acetylmuramoyl-L-alanyl-D-glutamate <=> ADP + H+ + phosphate + UDP-N-acetylmuramoyl-L-alanyl-alpha-D-glutamyl-L-lysine | cytosol | - | BN129_RS07435 or WP_007849001.1 | -
UDP-N-acetylmuramoyl-L-alanyl-D-glutamyl-meso-2,6-diaminopimelate synthetase | meso-2,6-Diaminoheptanedioate + ATP + UDP-N-acetylmuramoyl-L-alanyl-D-glutamate => ADP + H+ + phosphate + UDP-N-acetylmuramoyl-L-alanyl-D-gamma-glutamyl-meso-2,6-diaminopimelate | cytosol | 6.3.2.13 | - | -
UDP-N-acetylmuramoyl-L-alanyl-D-glutamyl-meso-2,6-diaminopimeloyl-D-alanyl-D-alanine synthetase | D-Alanyl-D-alanine + ATP + UDP-N-acetylmuramoyl-L-alanyl-D-gamma-glutamyl-meso-2,6-diaminopimelate => ADP + H+ + phosphate + UDP-N-acetylmuramoyl-L-alanyl-D-glutamyl-meso-2,6-diaminopimeloyl-D-alanyl-D-alanine | cytosol | 6.3.2.15 | - | -
phospho-N-acetylmuramoyl-pentapeptide-transferase (meso-2,6-diaminopimelate) | Undecaprenyl phosphate + UDP-N-acetylmuramoyl-L-alanyl-D-glutamyl-meso-2,6-diaminopimeloyl-D-alanyl-D-alanine => Undecaprenyl-diphospho-N-acetylmuramoyl-L-alanyl-D-glutamyl-meso-2,6-diaminopimeloyl-D-alanyl-D-alanine + UMP | cytosol | 2.7.8.13 | BN129_RS02250 or mraY | -
UDP-N-acetylglucosamine-N-acetylmuramyl-(pentapeptide)pyrophosphoryl-undecaprenol N-acetylglucosamine transferase | UDP-N-acetyl-alpha-D-glucosamine(2-) + Undecaprenyl-diphospho-N-acetylmuramoyl-L-alanyl-D-glutamyl-meso-2,6-diaminopimeloyl-D-alanyl-D-alanine => H+ + Undecaprenyl-diphospho-N-acetylmuramoyl-(N-acetylglucosamine)-L-ala-D-glu-meso-2,6-diaminopimeloyl-D-ala-D-ala + UDP | cytosol | 2.4.1.227 | - | -
glutamine synthetase (uaagmda) | ATP + Ammonium + Undecaprenyl-diphospho-N-acetylmuramoyl-(N-acetylglucosamine)-L-ala-D-glu-meso-2,6-diaminopimeloyl-D-ala-D-ala => ADP + H+ + phosphate + Undecaprenyl-diphospho-N-acetylmuramoyl-(N-acetylglucosamine)-L-alanyl-D-glutaminyl-meso-2,6-diaminopimeloyl-D-alanyl-D-alanine | cytosol | 6.3.1.2 | BN129_RS20485 | -
Peptidoglycan subunit synthesis | Peptidoglycan polymer (n-1 subunits) + H+ + Undecaprenyl-diphospho-N-acetylmuramoyl-(N-acetylglucosamine)-L-ala-D-glu-meso-2,6-diaminopimeloyl-D-ala-D-ala => Peptidoglycan polymer (n subunits) + CO2 + Undecaprenyl diphosphate | cytosol | - | - | -
undecaprenyl-diphosphatase | H2O + Undecaprenyl diphosphate => H+ + phosphate + Undecaprenyl phosphate | cytosol | 3.6.1.27 | WP_004385596.1 or BN129_RS17120 or WP_007848756.1 | -
UDP-N-acetylglucosamine:undecaprenylphosphate N-acetylglucosamine -1-phosphate transferase | UDP-N-acetyl-alpha-D-glucosamine(2-) + Undecaprenyl phosphate => UMP + Undecaprenyl diphospho N-acetyl-glucosamine | cytosol | 2.7.8.33 | BN129_RS22365 | -
phospho-N-acetylmuramoyl-pentapeptide-transferase (gamma-glutamate) | UDP-N-acetylmuramoyl-L-alanyl-gamma-D-glutamyl-L-lysyl-D-alanyl-D-alanine + Undecaprenyl phosphate => Undecaprenyl-diphospho-N-acetylmuramoyl-L-alanyl-gamma-D-glutamyl-L-lysyl-D-alanyl-D-alanine + UMP | cytosol | 2.7.8.13 | mraY or BN129_RS02250 | -
Undecaprenyl diphosphate synthase | Farnesyl diphosphate + 8 Isopentenyl diphosphate => 8 Diphosphate + Undecaprenyl diphosphate | cytosol | 2.5.1.31 | BN129_RS02670 | -

Genes: BN129_RS22365, BN129_RS10150, WP_044594599.1, BN129_RS07435, WP_007849001.1, BN129_RS02250, mraY, BN129_RS08490, WP_004387967.1, BN129_RS19015, BN129_RS20690, BN129_RS20485, plsY, BN129_RS17130, BN129_RS23360, WP_007854117.1, WP_015386517.1, BN129_RS13770, BN129_RS02255, BN129_RS02275, BN129_RS02270, WP_004386469.1, WP_007849914.1, BN129_RS22710, WP_004386162.1, WP_004385596.1, BN129_RS17120, WP_007848756.1, BN129_RS02670

Subsystem: Cell wall biosynthesis